# Biosynthesis of cofactors - Rhizobium etli bv. mimosae IE4771 (part 1 of 2)
KEGG pathway rei01240
Organism: Rhizobium etli bv. mimosae IE4771 (Prokaryotes > Bacteria > Alphaproteobacteria > Rhizobium)
The steps and any description are KEGG's general ones. This genome's genes are matched to them by orthology.
Class: Pathway map

[Cobalamin biosynthesis, aerobic, uroporphyrinogen III => precorrin 2 => cobyrinate a,c-diamide (module M00925, complete in this genome)]
1) Uroporphyrinogen III => Precorrin 2. 2 S-Adenosyl-L-methionine + Uroporphyrinogen III <=> 2 S-Adenosyl-L-homocysteine + Precorrin 2 (R03194, EC 2.1.1.107). Catalysed by uroporphyrin-III C-methyltransferase / precorrin-2 dehydrogenase / sirohydrochlorin ferrochelatase: cysG (IE4771_CH02114); uroporphyrin-III C-methyltransferase: cobA (IE4771_CH02621).
2) Precorrin 2 => Precorrin 3A. S-Adenosyl-L-methionine + Precorrin 2 <=> S-Adenosyl-L-homocysteine + Precorrin 3A + H+ (R03948, EC 2.1.1.130). Catalysed by precorrin-2/cobalt-factor-2 C20-methyltransferase: cobI (IE4771_PC00425).
3) Precorrin 3A => Precorrin 3B. Precorrin 3A + Oxygen + NADH + H+ <=> Precorrin 3B + NAD+ + H2O (R05217, EC 1.14.13.83). Catalysed by precorrin-3B synthase: cobG (IE4771_PC00427).
4) Precorrin 3B => Precorrin 4. S-Adenosyl-L-methionine + Precorrin 3B <=> S-Adenosyl-L-homocysteine + Precorrin 4 (R05180, EC 2.1.1.131). Catalysed by precorrin-3B C17-methyltransferase / cobalt-factor III methyltransferase: cobJ (IE4771_PC00424).
5) Precorrin 4 => Precorrin 5. S-Adenosyl-L-methionine + Precorrin 4 <=> S-Adenosyl-L-homocysteine + Precorrin 5 (R05181, EC 2.1.1.133). Catalysed by precorrin-4/cobalt-precorrin-4 C11-methyltransferase: cobM (IE4771_PC00421).
6) Precorrin 5 => Precorrin 6X. Precorrin 6X + Acetate + S-Adenosyl-L-homocysteine <=> Precorrin 5 + S-Adenosyl-L-methionine + H2O (R05219, EC 2.1.1.152). Catalysed by precorrin-6A synthase: cobF (IE4771_PC00428).
7) Precorrin 6X => Precorrin 6Y. Precorrin 6Y + NADP+ <=> Precorrin 6X + NADPH + H+ (R05150, EC 1.3.1.54). Catalysed by precorrin-6A/cobalt-precorrin-6A reductase: cobK (IE4771_PC00423).
8) Precorrin 6Y => Precorrin 8X. 2 S-Adenosyl-L-methionine + Precorrin 6Y <=> 2 S-Adenosyl-L-homocysteine + Precorrin 8X + CO2 (R05149, EC 2.1.1.132). Catalysed by precorrin-6B C5,15-methyltransferase / cobalt-precorrin-6B C5,C15-methyltransferase: cobL (IE4771_PC00422).
9) Precorrin 8X <=> Hydrogenobyrinate (R05177, EC 5.4.99.61). Catalysed by precorrin-8X/cobalt-precorrin-8 methylmutase: cobH (IE4771_PC00426).
10) Hydrogenobyrinate => Hydrogenobyrinate a,c diamide. Hydrogenobyrinate + 2 L-Glutamine + 2 ATP + 2 H2O <=> Hydrogenobyrinate a,c diamide + 2 Orthophosphate + 2 L-Glutamate + 2 ADP (R05224, EC 6.3.5.9). Catalysed by cobyrinic acid a,c-diamide synthase: cobB (IE4771_CH02620).
11) Hydrogenobyrinate a,c diamide => Cob(II)yrinate a,c diamide. Hydrogenobyrinate a,c diamide + Cobalt ion + ATP + H2O <=> Cob(II)yrinate a,c diamide + Orthophosphate + ADP + H+ (R05227, EC 6.6.1.2). Catalysed by cobaltochelatase CobN: cobN (IE4771_CH02626); cobaltochelatase CobS: cobS-1 (IE4771_CH04137); cobaltochelatase CobT: cobT-1 (IE4771_CH04136).

[Tetrahydrofolate biosynthesis, GTP => THF (module M00126, complete in this genome)]
1) GTP => Formamidopyrimidine nucleoside triphosphate. GTP + H2O <=> Formamidopyrimidine nucleoside triphosphate (R00428, EC 3.5.4.16). Catalysed by GTP cyclohydrolase IA: folE (IE4771_CH02305).
2) Formamidopyrimidine nucleoside triphosphate => 2,5-Diaminopyrimidine nucleoside triphosphate. Formamidopyrimidine nucleoside triphosphate + H2O <=> 2,5-Diaminopyrimidine nucleoside triphosphate + Formate (R05046, EC 3.5.4.16). Catalysed by GTP cyclohydrolase IA: folE.
3) 2,5-Diaminopyrimidine nucleoside triphosphate <=> 2,5-Diamino-6-(5'-triphosphoryl-3',4'-trihydroxy-2'-oxopentyl)-amino-4-oxopyrimidine (R05048, EC 3.5.4.16). Catalysed by GTP cyclohydrolase IA: folE.
4) 2,5-Diamino-6-(5'-triphosphoryl-3',4'-trihydroxy-2'-oxopentyl)-amino-4-oxopyrimidine => 7,8-Dihydroneopterin 3'-triphosphate. 7,8-Dihydroneopterin 3'-triphosphate + H2O <=> 2,5-Diamino-6-(5'-triphosphoryl-3',4'-trihydroxy-2'-oxopentyl)-amino-4-oxopyrimidine (R04639, EC 3.5.4.16). Catalysed by GTP cyclohydrolase IA: folE.
5) 7,8-Dihydroneopterin 3'-triphosphate => Dihydroneopterin phosphate. 7,8-Dihydroneopterin 3'-triphosphate + H2O <=> Dihydroneopterin phosphate + Diphosphate (R04638, EC 3.6.1.67). Catalysed by dihydroneopterin triphosphate diphosphatase: IE4771_CH03004, IE4771_PE00023.
6) Dihydroneopterin phosphate => 7,8-Dihydroneopterin. Reaction R04621. No gene is listed for this step.
7) 7,8-Dihydroneopterin => 6-(Hydroxymethyl)-7,8-dihydropterin. 7,8-Dihydroneopterin <=> Glycolaldehyde + 6-(Hydroxymethyl)-7,8-dihydropterin (R03504, EC 4.1.2.25). Catalysed by 7,8-dihydroneopterin aldolase/epimerase/oxygenase: folB (IE4771_CH02464).
8) 6-(Hydroxymethyl)-7,8-dihydropterin => 6-Hydroxymethyl-7,8-dihydropterin diphosphate. ATP + 6-(Hydroxymethyl)-7,8-dihydropterin <=> AMP + 6-Hydroxymethyl-7,8-dihydropterin diphosphate (R03503, EC 2.7.6.3). Catalysed by 2-amino-4-hydroxy-6-hydroxymethyldihydropteridine diphosphokinase: folK (IE4771_CH02463).
9) From the product of step 7: 6-(Hydroxymethyl)-7,8-dihydropterin => Dihydropteroate. 6-(Hydroxymethyl)-7,8-dihydropterin + 4-Aminobenzoate <=> Dihydropteroate + H2O (R03066, EC 2.5.1.15). Catalysed by dihydropteroate synthase: folP (IE4771_CH02465).
10) From the product of step 8: 6-Hydroxymethyl-7,8-dihydropterin diphosphate => Dihydropteroate. 6-Hydroxymethyl-7,8-dihydropterin diphosphate + 4-Aminobenzoate <=> Diphosphate + Dihydropteroate (R03067, EC 2.5.1.15). Catalysed by dihydropteroate synthase: folP.
11) Dihydropteroate => Dihydrofolate. ATP + Dihydropteroate + L-Glutamate <=> ADP + Orthophosphate + Dihydrofolate (R02237, EC 6.3.2.12, 6.3.2.17). Catalysed by dihydrofolate synthase / folylpolyglutamate synthase: folC (IE4771_CH00024).
12) Dihydrofolate <=> Tetrahydrofolate. Tetrahydrofolate + NAD+ <=> Dihydrofolate + NADH + H+ (R00936, EC 1.5.1.3). Catalysed by dihydrofolate reductase: folA (IE4771_CH02966). Alternatively: Tetrahydrofolate + NADP+ <=> Dihydrofolate + NADPH + H+ (R00939, EC 1.5.1.3). Catalysed by dihydrofolate reductase: folA.

[Pyrimidine ribonucleotide biosynthesis, UMP => UDP/UTP,CDP/CTP (module M00052, complete in this genome)]
1) UMP <=> UDP. ATP + UMP <=> ADP + UDP (R00158, EC 2.7.4.22). Catalysed by uridylate kinase: pyrH (IE4771_CH02046).
2) UDP <=> UTP. ATP + UDP <=> ADP + UTP (R00156, EC 2.7.4.6). Catalysed by nucleoside-diphosphate kinase: ndk (IE4771_CH01525).
3) UTP => CTP. ATP + UTP + Ammonia <=> ADP + Orthophosphate + CTP (R00571, EC 6.3.4.2). Catalysed by CTP synthase: pyrG (IE4771_CH02287). Alternatively: ATP + UTP + L-Glutamine + H2O <=> ADP + Orthophosphate + CTP + L-Glutamate (R00573, EC 6.3.4.2). Catalysed by CTP synthase: pyrG.
4) CTP <=> CDP. ATP + CDP <=> ADP + CTP (R00570, EC 2.7.4.6). Catalysed by nucleoside-diphosphate kinase: ndk.

[NAD biosynthesis, aspartate => quinolinate => NAD (module M00115, complete in this genome)]
1) L-Aspartate => Iminoaspartate. L-Aspartate + Oxygen <=> Iminoaspartate + Hydrogen peroxide (R00481, EC 1.4.3.16). Catalysed by L-aspartate oxidase: nadB (IE4771_PC00412).
2) Iminoaspartate => Quinolinate. Quinolinate + 2 H2O + Orthophosphate <=> Iminoaspartate + Glycerone phosphate (R04292, EC 2.5.1.72). Catalysed by quinolinate synthase: nadA (IE4771_PC00413).
3) Quinolinate => Nicotinate D-ribonucleotide. Nicotinate D-ribonucleotide + Diphosphate + CO2 <=> Quinolinate + 5-Phospho-alpha-D-ribose 1-diphosphate (R03348, EC 2.4.2.19). Catalysed by nicotinate-nucleotide pyrophosphorylase (carboxylating): nadC (IE4771_PC00411).
4) Nicotinate D-ribonucleotide => Deamino-NAD+. ATP + Nicotinate D-ribonucleotide <=> Diphosphate + Deamino-NAD+ (R03005, EC 2.7.7.18). Catalysed by nicotinate-nucleotide adenylyltransferase: nadD (IE4771_CH04406).
5) Deamino-NAD+ => NAD+. ATP + Deamino-NAD+ + Ammonia <=> AMP + Diphosphate + NAD+ (R00189, EC 6.3.1.5). Catalysed by NAD+ synthase: nadE-1 (IE4771_CH01268), nadE-2 (IE4771_CH02496).

[Coenzyme A biosynthesis, pantothenate => CoA (module M00120, complete in this genome)]
1) Pantothenate => D-4'-Phosphopantothenate. ATP + Pantothenate <=> ADP + D-4'-Phosphopantothenate (R03018, EC 2.7.1.33). Catalysed by type I pantothenate kinase: coaA (IE4771_CH00040).
2) D-4'-Phosphopantothenate => (R)-4'-Phosphopantothenoyl-L-cysteine. CTP + D-4'-Phosphopantothenate + L-Cysteine <=> CMP + Diphosphate + (R)-4'-Phosphopantothenoyl-L-cysteine (R04231, EC 6.3.2.5). Catalysed by phosphopantothenoylcysteine decarboxylase / phosphopantothenate---cysteine ligase: coaBC (IE4771_CH00378).
3) (R)-4'-Phosphopantothenoyl-L-cysteine => Pantetheine 4'-phosphate. (R)-4'-Phosphopantothenoyl-L-cysteine <=> Pantetheine 4'-phosphate + CO2 (R03269, EC 4.1.1.36). Catalysed by phosphopantothenoylcysteine decarboxylase / phosphopantothenate---cysteine ligase: coaBC.
4) Pantetheine 4'-phosphate => Dephospho-CoA. ATP + Pantetheine 4'-phosphate <=> Diphosphate + Dephospho-CoA (R03035, EC 2.7.7.3). Catalysed by pantetheine-phosphate adenylyltransferase: coaD (IE4771_CH02214).
5) Dephospho-CoA => CoA. ATP + Dephospho-CoA <=> ADP + CoA (R00130, EC 2.7.1.24). Catalysed by dephospho-CoA kinase: coaE (IE4771_CH00004).

[Molybdenum cofactor biosynthesis, GTP => molybdenum cofactor (module M00880, complete in this genome)]
1) GTP => (8S)-3',8-Cyclo-7,8-dihydroguanosine 5'-triphosphate. GTP + S-Adenosyl-L-methionine + Reduced acceptor <=> (8S)-3',8-Cyclo-7,8-dihydroguanosine 5'-triphosphate + 5'-Deoxyadenosine + L-Methionine + Acceptor (R09394, EC 4.1.99.22). Catalysed by GTP 3',8-cyclase: moaA-1 (IE4771_CH02522), moaA-2 (IE4771_PB00054).
2) (8S)-3',8-Cyclo-7,8-dihydroguanosine 5'-triphosphate => Precursor Z. (8S)-3',8-Cyclo-7,8-dihydroguanosine 5'-triphosphate + H2O <=> Precursor Z + Diphosphate (R11372, EC 4.6.1.17). Catalysed by cyclic pyranopterin monophosphate synthase: moaC (IE4771_CH02278).
3) Precursor Z => Molybdopterin. Precursor Z + 2 Thiocarboxy-[sulfur-carrier protein] <=> Molybdopterin + 2 Sulfur-carrier protein (R09395, EC 2.8.1.12). Catalysed by molybdopterin synthase catalytic subunit: moaE (IE4771_CH01529).
4) Molybdopterin => Adenylated molybdopterin. ATP + Molybdopterin <=> Diphosphate + Adenylated molybdopterin (R09726, EC 2.7.7.75). Catalysed by molybdopterin adenylyltransferase: moaB (IE4771_CH00912).
5) Adenylated molybdopterin => Molybdoenzyme molybdenum cofactor. Adenylated molybdopterin + Molybdate <=> Molybdoenzyme molybdenum cofactor + AMP + H2O (R09735, EC 2.10.1.1). Catalysed by molybdopterin molybdotransferase: moeA (IE4771_CH02279).

[Adenine ribonucleotide biosynthesis, IMP => ADP,ATP (module M00049, complete in this genome)]
1) IMP => N6-(1,2-Dicarboxyethyl)-AMP. GTP + IMP + L-Aspartate <=> GDP + Orthophosphate + N6-(1,2-Dicarboxyethyl)-AMP (R01135, EC 6.3.4.4). Catalysed by adenylosuccinate synthase: purA (IE4771_CH03616), IE4771_CH04253.
2) N6-(1,2-Dicarboxyethyl)-AMP => AMP. N6-(1,2-Dicarboxyethyl)-AMP <=> Fumarate + AMP (R01083, EC 4.3.2.2). Catalysed by adenylosuccinate lyase: purB (IE4771_CH02414).
3) AMP => ADP. ATP + AMP <=> 2 ADP (R00127, EC 2.7.4.3). Catalysed by adenylate kinase: adk-1 (IE4771_CH01761), adk-2 (IE4771_PA00067), IE4771_PB00022.
4) ADP => ATP. ATP + NDP <=> ADP + Nucleoside triphosphate (R00331, EC 2.7.4.6). Catalysed by nucleoside-diphosphate kinase: ndk.

[C1-unit interconversion, prokaryotes (module M00140, complete in this genome)]
1) Tetrahydrofolate => 5,10-Methylenetetrahydrofolate. 5,10-Methylenetetrahydrofolate + Glycine + H2O <=> Tetrahydrofolate + L-Serine (R00945, EC 2.1.2.1). Catalysed by glycine hydroxymethyltransferase: glyA-1 (IE4771_CH01563), glyA-2 (IE4771_CH02104).
2) 5,10-Methylenetetrahydrofolate <=> 5,10-Methenyltetrahydrofolate. 5,10-Methylenetetrahydrofolate + NADP+ <=> 5,10-Methenyltetrahydrofolate + NADPH (R01220, EC 1.5.1.5). Catalysed by methylenetetrahydrofolate dehydrogenase (NADP+) / methenyltetrahydrofolate cyclohydrolase: folD-1 (IE4771_CH00748), folD-2 (IE4771_CH02105).
3) 5,10-Methenyltetrahydrofolate <=> 10-Formyltetrahydrofolate. 5,10-Methenyltetrahydrofolate + H2O <=> 10-Formyltetrahydrofolate + H+ (R01655, EC 3.5.4.9). Catalysed by methylenetetrahydrofolate dehydrogenase (NADP+) / methenyltetrahydrofolate cyclohydrolase: folD-1, folD-2.
4) 10-Formyltetrahydrofolate => Tetrahydrofolate. Tetrahydrofolate + Formate + ATP <=> ADP + Orthophosphate + 10-Formyltetrahydrofolate (R00943, EC 6.3.4.3). Catalysed by formate--tetrahydrofolate ligase: fhs (IE4771_CH03336).

[Lipoic acid biosynthesis, plants and bacteria, octanoyl-ACP => dihydrolipoyl-E2/H (module M00881, complete in this genome)]
1) Octanoyl-[acp] => [Lipoyl-carrier protein E2]-N6-octanoyl-L-lysine. Octanoyl-[acp] + Lipoyl-carrier protein E2 <=> [Lipoyl-carrier protein E2]-N6-octanoyl-L-lysine + Acyl-carrier protein (R12427, EC 2.3.1.181). Catalysed by lipoyl(octanoyl) transferase: lipB (IE4771_CH02363).
2) [Lipoyl-carrier protein E2]-N6-octanoyl-L-lysine => Enzyme N6-(dihydrolipoyl)lysine. [Lipoyl-carrier protein E2]-N6-octanoyl-L-lysine + [Fe-S] cluster scaffold protein carrying a [4Fe-4S]2+ cluster + 2 S-Adenosyl-L-methionine + 2 Reduced [2Fe-2S] ferredoxin + 8 H+ <=> Enzyme N6-(dihydrolipoyl)lysine + [Fe-S] cluster scaffold protein + 2 Hydrogen sulfide + 4 Fe2+ + 2 L-Methionine + 2 5'-Deoxyadenosine + 2 Oxidized [2Fe-2S] ferredoxin (R12423, EC 2.8.1.8). Catalysed by lipoyl synthase: lipA (IE4771_CH02073).
3) From the substrate of step 1: Octanoyl-[acp] => [Glycine cleavage system H]-N6-octanoyl-L-lysine. Octanoyl-[acp] + Glycine cleavage system H <=> [Glycine cleavage system H]-N6-octanoyl-L-lysine + Acyl-carrier protein (R12428, EC 2.3.1.181). Catalysed by lipoyl(octanoyl) transferase: lipB.
4) [Glycine cleavage system H]-N6-octanoyl-L-lysine => Dihydrolipoylprotein. [Glycine cleavage system H]-N6-octanoyl-L-lysine + [Fe-S] cluster scaffold protein carrying a [4Fe-4S]2+ cluster + 2 S-Adenosyl-L-methionine + 2 Reduced [2Fe-2S] ferredoxin + 8 H+ <=> Dihydrolipoylprotein + [Fe-S] cluster scaffold protein + 2 Hydrogen sulfide + 4 Fe2+ + 2 L-Methionine + 2 5'-Deoxyadenosine + 2 Oxidized [2Fe-2S] ferredoxin (R12424, EC 2.8.1.8). Catalysed by lipoyl synthase: lipA.

[Glutathione biosynthesis, glutamate => glutathione (module M00118, complete in this genome)]
1) L-Glutamate => gamma-L-Glutamyl-L-cysteine. ATP + L-Glutamate + L-Cysteine <=> ADP + Orthophosphate + gamma-L-Glutamyl-L-cysteine (R00894, EC 6.3.2.2). Catalysed by glutamate---cysteine ligase: gsh (IE4771_CH00838).
2) gamma-L-Glutamyl-L-cysteine => Glutathione. ATP + gamma-L-Glutamyl-L-cysteine + Glycine <=> ADP + Orthophosphate + Glutathione (R00497, EC 6.3.2.3). Catalysed by glutathione synthase: gshB (IE4771_CH00346).

[Cobalamin biosynthesis, anaerobic, uroporphyrinogen III => sirohydrochlorin => cobyrinate a,c-diamide (module M00924, partly present)]
1) Uroporphyrinogen III => Precorrin 2. Reaction R03194 (cysG, cobA), as in step 1 of module M00925.
2) Precorrin 2 => Sirohydrochlorin. Precorrin 2 + NAD+ <=> Sirohydrochlorin + NADH + H+ (R03947, EC 1.3.1.76). Catalysed by uroporphyrin-III C-methyltransferase / precorrin-2 dehydrogenase / sirohydrochlorin ferrochelatase: cysG.
3) Sirohydrochlorin => Cobalt-sirohydrochlorin. Reaction R05807. No gene is listed for this step.
4) Cobalt-sirohydrochlorin => Cobalt-factor III. Cobalt-sirohydrochlorin + S-Adenosyl-L-methionine <=> Cobalt-factor III + S-Adenosyl-L-homocysteine (R05808, EC 2.1.1.151). Catalysed by precorrin-2/cobalt-factor-2 C20-methyltransferase: cobI.
5) Cobalt-factor III => Cobalt-precorrin 4. S-Adenosyl-L-methionine + Cobalt-factor III + Reduced acceptor <=> S-Adenosyl-L-homocysteine + Cobalt-precorrin 4 + Acceptor (R11580, EC 2.1.1.272). Catalysed by precorrin-3B C17-methyltransferase / cobalt-factor III methyltransferase: cobJ.
6) Cobalt-precorrin 4 => Cobalt-precorrin 5A. Cobalt-precorrin 4 + S-Adenosyl-L-methionine <=> Cobalt-precorrin 5A + S-Adenosyl-L-homocysteine (R05810, EC 2.1.1.271). Catalysed by precorrin-4/cobalt-precorrin-4 C11-methyltransferase: cobM.
7) Cobalt-precorrin 5A => Cobalt-precorrin 5B. Cobalt-precorrin 5A + H2O <=> Cobalt-precorrin 5B + Acetaldehyde (R07772, EC 3.7.1.12). Catalysed by cobalt-precorrin 5A hydrolase: IE4771_CH02623.
8) Cobalt-precorrin 5B => Cobalt-precorrin 6. Reaction R07773. No gene is listed for this step.
9) Cobalt-precorrin 6 => Cobalt-dihydro-precorrin 6. Cobalt-precorrin 6 + NADH + H+ <=> Cobalt-dihydro-precorrin 6 + NAD+ (R05812, EC 1.3.1.106). Catalysed by precorrin-6A/cobalt-precorrin-6A reductase: cobK.
10) Cobalt-dihydro-precorrin 6 => Cobalt-precorrin 7. Cobalt-dihydro-precorrin 6 + S-Adenosyl-L-methionine <=> Cobalt-precorrin 7 + S-Adenosyl-L-homocysteine + CO2 (R07774, EC 2.1.1.196). Catalysed by precorrin-6B C5,15-methyltransferase / cobalt-precorrin-6B C5,C15-methyltransferase: cobL.
11) Cobalt-precorrin 7 => Cobalt-precorrin 8. Cobalt-precorrin 7 + S-Adenosyl-L-methionine <=> Cobalt-precorrin 8 + S-Adenosyl-L-homocysteine (R07775, EC 2.1.1.289). Catalysed by precorrin-6B C5,15-methyltransferase / cobalt-precorrin-6B C5,C15-methyltransferase: cobL.
12) Cobalt-precorrin 8 <=> Cobyrinate (R05814, EC 5.4.99.60). Catalysed by precorrin-8X/cobalt-precorrin-8 methylmutase: cobH.
13) Cobyrinate => Cob(II)yrinate a,c diamide. Cobyrinate + 2 L-Glutamine + 2 ATP + 2 H2O <=> Cob(II)yrinate a,c diamide + 2 L-Glutamate + 2 ADP + 2 Orthophosphate (R05815, EC 6.3.5.11). Catalysed by cobyrinic acid a,c-diamide synthase: cobB.

[Heme biosynthesis, plants and bacteria, glutamate => heme (module M00121, partly present)]
1) L-Glutamate => L-Glutamyl-tRNA(Glu). tRNA(Glu) + L-Glutamate + ATP <=> L-Glutamyl-tRNA(Glu) + Diphosphate + AMP (R05578, EC 6.1.1.17). Catalysed by glutamyl-tRNA synthetase: gltX (IE4771_CH03983).
2) L-Glutamyl-tRNA(Glu) => (S)-4-Amino-5-oxopentanoate. Reaction R04109. No gene is listed for this step.
3) (S)-4-Amino-5-oxopentanoate => 5-Aminolevulinate. 5-Aminolevulinate <=> (S)-4-Amino-5-oxopentanoate (R02272, EC 5.4.3.8). Catalysed by glutamate-1-semialdehyde 2,1-aminomutase: hemL (IE4771_PE00287).
4) 5-Aminolevulinate => Porphobilinogen. 2 5-Aminolevulinate <=> Porphobilinogen + 2 H2O (R00036, EC 4.2.1.24). Catalysed by porphobilinogen synthase: hemB (IE4771_CH01559).
5) Porphobilinogen => Hydroxymethylbilane. 4 Porphobilinogen + H2O <=> Hydroxymethylbilane + 4 Ammonia (R00084, EC 2.5.1.61). Catalysed by hydroxymethylbilane synthase: hemC (IE4771_CH04231).
6) Hydroxymethylbilane => Uroporphyrinogen III. Hydroxymethylbilane <=> Uroporphyrinogen III + H2O (R03165, EC 4.2.1.75). Catalysed by uroporphyrinogen-III synthase: hemD (IE4771_CH04232).
7) Uroporphyrinogen III => Coproporphyrinogen III. Uroporphyrinogen III <=> Coproporphyrinogen III + 4 CO2 (R03197, EC 4.1.1.37). Catalysed by uroporphyrinogen decarboxylase: hemE (IE4771_CH04462).
8) Coproporphyrinogen III => Protoporphyrinogen IX. Coproporphyrinogen III + Oxygen <=> Protoporphyrinogen IX + 2 CO2 + 2 H2O (R03220, EC 1.3.3.3). Catalysed by coproporphyrinogen III oxidase: hemF (IE4771_CH03303). Alternatively: Coproporphyrinogen III + 2 S-Adenosyl-L-methionine <=> Protoporphyrinogen IX + 2 CO2 + 2 L-Methionine + 2 5'-Deoxyadenosine (R06895, EC 1.3.98.3). Catalysed by oxygen-independent coproporphyrinogen III oxidase: hemN-1 (IE4771_PB00130), hemN-2 (IE4771_PB00155).
9) Protoporphyrinogen IX => Protoporphyrin. Protoporphyrinogen IX + 3 Acceptor <=> Protoporphyrin + 3 Reduced acceptor (R12605, EC 1.3.99.-). Catalysed by protoporphyrinogen IX oxidase: IE4771_CH04461.
10) Protoporphyrin => Heme. Protoporphyrin + Fe2+ <=> Heme + 2 H+ (R00310, EC 4.98.1.1). Catalysed by protoporphyrin/coproporphyrin ferrochelatase: hemH (IE4771_CH03870).

[Cobalamin biosynthesis, cobyrinate a,c-diamide => cobalamin (module M00122, partly present)]
1) Cob(II)yrinate a,c diamide => Adenosyl cobyrinate a,c diamide. 2 ATP + 2 Cob(II)yrinate a,c diamide + [Reduced NADPH---hemoprotein reductase] <=> 2 Triphosphate + 2 Adenosyl cobyrinate a,c diamide + [Oxidized NADPH---hemoprotein reductase] (R12184, EC 2.5.1.17). Catalysed by cob(I)alamin adenosyltransferase: IE4771_CH04104; cob(I)alamin adenosyltransferase: cobO (IE4771_CH02625).
2) Adenosyl cobyrinate a,c diamide => Adenosyl cobyrinate hexaamide. Adenosyl cobyrinate a,c diamide + 4 L-Glutamine + 4 ATP + 4 H2O <=> Adenosyl cobyrinate hexaamide + 4 L-Glutamate + 4 Orthophosphate + 4 ADP (R05225, EC 6.3.5.10). Catalysed by adenosylcobyric acid synthase: cobQ (IE4771_CH02632).
3) Adenosyl cobyrinate hexaamide => Adenosyl cobinamide. ATP + Adenosyl cobyrinate hexaamide + (R)-1-Aminopropan-2-ol <=> ADP + Orthophosphate + Adenosyl cobinamide (R07302, EC 6.3.1.10). Catalysed by cobalamin biosynthesis protein CobC: cobC (IE4771_CH02619); adenosylcobinamide-phosphate synthase: cobD (IE4771_CH02618).
4) Adenosyl cobinamide => Adenosyl cobinamide phosphate. Adenosyl cobinamide + ATP <=> Adenosyl cobinamide phosphate + ADP (R05221, EC 2.7.1.156). Catalysed by adenosylcobinamide kinase / adenosylcobinamide-phosphate guanylyltransferase: cobP (IE4771_CH02628). Alternatively: Adenosyl cobinamide + GTP <=> Adenosyl cobinamide phosphate + GDP (R06558, EC 2.7.1.156). Catalysed by adenosylcobinamide kinase / adenosylcobinamide-phosphate guanylyltransferase: cobP.
* Alternative to steps 3-4: Adenosyl cobyrinate hexaamide => Adenosyl cobinamide phosphate. Adenosyl cobyrinate hexaamide + D-1-Aminopropan-2-ol O-phosphate + ATP <=> Adenosyl cobinamide phosphate + ADP + Orthophosphate (R06529, EC 6.3.1.10). Catalysed by cobalamin biosynthesis protein CobC: cobC; adenosylcobinamide-phosphate synthase: cobD.
5) Adenosyl cobinamide phosphate => Adenosine-GDP-cobinamide. Adenosyl cobinamide phosphate + GTP <=> Adenosine-GDP-cobinamide + Diphosphate (R05222, EC 2.7.7.62). Catalysed by adenosylcobinamide kinase / adenosylcobinamide-phosphate guanylyltransferase: cobP.
6) New starting compound: Dimethylbenzimidazole => N1-(5-Phospho-alpha-D-ribosyl)-5,6-dimethylbenzimidazole. Nicotinate D-ribonucleotide + Dimethylbenzimidazole <=> Nicotinate + N1-(5-Phospho-alpha-D-ribosyl)-5,6-dimethylbenzimidazole + H+ (R04148, EC 2.4.2.21). Catalysed by nicotinate-nucleotide--dimethylbenzimidazole phosphoribosyltransferase: cobT (IE4771_CH02578).
7) N1-(5-Phospho-alpha-D-ribosyl)-5,6-dimethylbenzimidazole => alpha-Ribazole. Reaction R04594. No gene is listed for this step.
8) Adenosine-GDP-cobinamide + alpha-Ribazole => Cobamide coenzyme. Cobamide coenzyme + GMP <=> Adenosine-GDP-cobinamide + alpha-Ribazole (R05223, EC 2.7.8.26). Catalysed by adenosylcobinamide-GDP ribazoletransferase: cobS (IE4771_CH02579).

[Riboflavin biosynthesis, plants and bacteria, GTP => riboflavin/FMN/FAD (module M00125, partly present)]
1) GTP => 2,5-Diamino-6-(5-phospho-D-ribosylamino)pyrimidin-4(3H)-one. GTP + 4 H2O <=> Formate + 2,5-Diamino-6-(5-phospho-D-ribosylamino)pyrimidin-4(3H)-one + 2 Orthophosphate (R00425, EC 3.5.4.25). Catalysed by 3,4-dihydroxy 2-butanone 4-phosphate synthase / GTP cyclohydrolase II: ribBA (IE4771_CH00987).
2) 2,5-Diamino-6-(5-phospho-D-ribosylamino)pyrimidin-4(3H)-one => 5-Amino-6-(5'-phosphoribosylamino)uracil. 2,5-Diamino-6-(5-phospho-D-ribosylamino)pyrimidin-4(3H)-one + H2O <=> 5-Amino-6-(5'-phosphoribosylamino)uracil + Ammonia (R03459, EC 3.5.4.26). Catalysed by diaminohydroxyphosphoribosylaminopyrimidine deaminase / 5-amino-6-(5-phosphoribosylamino)uracil reductase: IE4771_CH01565.
3) 5-Amino-6-(5'-phosphoribosylamino)uracil => 5-Amino-6-(5'-phospho-D-ribitylamino)uracil. 5-Amino-6-(5'-phospho-D-ribitylamino)uracil + NADP+ <=> 5-Amino-6-(5'-phosphoribosylamino)uracil + NADPH + H+ (R03458, EC 1.1.1.193). Catalysed by diaminohydroxyphosphoribosylaminopyrimidine deaminase / 5-amino-6-(5-phosphoribosylamino)uracil reductase: IE4771_CH01565.
4) 5-Amino-6-(5'-phospho-D-ribitylamino)uracil => 5-Amino-6-(1-D-ribitylamino)uracil. Reaction R07280. No gene is listed for this step.
